One subsystem of 33025.13 (emmamglass/ProbioticsAndWomensHealth), a genome-scale metabolic model of Phascolarctobacterium faecium: 4 reactions and 2 genes.
The model file names no subsystems; reactions are grouped by the subsystem or pathway that their identifiers have in BiGG, VMH, KEGG or MetaCyc, so a group may be only a fragment of its pathway.
The model names genes by KEGG entries, such as noa:BKM31_32915. These are probably homologs, not this organism's own genes.

- H2O + (R)-Prunasin <=> Mandelonitrile + ALPHA-D-GLUCOSE in the cytosol. (R)-Prunasin beta-D-glucohydrolase (EC 3.2.1.118), encoded by noa:BKM31_32915.
- (R)-Prunasin + ALPHA-D-GLUCOSE <=> (R)-Amygdalin + H2O in the cytosol. amygdalin beta-glucosidase (EC 3.2.1.117), encoded by noa:BKM31_32915.
- alpha-Aminopropiononitrile + 2 H2O + H+ <=> NH3 + D-Alanine in the cytosol. alpha-Aminopropiononitrile aminohydrolase (EC 3.5.5.1), encoded by ges:VT84_22790.
- 4-Amino-4-cyanobutanoic acid + 2 H2O <=> NH3 + D-Glutamate in the cytosol. gamma-Amino-gamma-cyanobutanoate aminohydrolase (EC 3.5.5.1), encoded by ges:VT84_22790.

Subsystem: Cyanoamino acid metabolism